KBase model GCF_000147695.2: One carbon pool by folate
Organism: Thermoanaerobacter wiegelii Rt8.B1
8 reactions and 5 genes.
The model file names no subsystems; reactions are grouped by the subsystem or pathway that their identifiers have in BiGG, VMH, KEGG or MetaCyc, so a group may be only a fragment of its pathway.

1. 5-methyltetrahydrofolate:NADP+ oxidoreductase, EC 1.5.1.20
   NADP + 5-Methyltetrahydrofolate <=> NADPH + H+ + 5-10-Methylenetetrahydrofolate  (cytosol)
   Genes: THEWI_RS08800
   KEGG R01224

2. 5,10-methylenetetrahydrofolate:NADP+ oxidoreductase, EC 1.5.1.5
   NADP + 5-10-Methylenetetrahydrofolate <=> NADPH + 5-10-Methenyltetrahydrofolate  (cytosol)
   Genes: THEWI_RS06180
   KEGG R01220

3. 5,10-Methenyltetrahydrofolate 5-hydrolase(decyclizing), EC 3.5.4.9
   H2O + 5-10-Methenyltetrahydrofolate <=> H+ + 10-Formyltetrahydrofolate  (cytosol)
   Genes: THEWI_RS11655 or THEWI_RS06180
   KEGG R01655

4. Formate:tetrahydrofolate ligase (ADP-forming), EC 6.3.4.3
   ATP + Formate + Tetrahydrofolate <=> ADP + Phosphate + 10-Formyltetrahydrofolate  (cytosol)
   Genes: THEWI_RS11655
   KEGG R00943

5. 5-Formiminotetrahydrofolate ammonia-lyase (cyclizing), EC 4.3.1.4
   2 H+ + 5-Formiminotetrahydrofolate <=> NH3 + 5-10-Methenyltetrahydrofolate  (cytosol)
   Genes: THEWI_RS02520
   KEGG R02302

6. 5-methyltetrahydrofolate:NAD+ oxidoreductase, EC 1.5.1.20
   NAD + 5-Methyltetrahydrofolate <=> NADH + H+ + 5-10-Methylenetetrahydrofolate  (cytosol)
   Genes: THEWI_RS08800
   KEGG R07168

7. 5,6,7,8-Tetrahydrofolate:NADP+ oxidoreductase, EC 1.5.1.3
   NADP + Tetrahydrofolate <=> NADPH + H+ + Dihydrofolate  (cytosol)
   Genes: THEWI_RS11650
   KEGG R00939

8. Dihydrofolate:NADP+ oxidoreductase, EC 1.5.1.3
   NADP + Dihydrofolate <=> NADPH + H+ + Folate  (cytosol)
   Genes: THEWI_RS11650
   KEGG R02236

Genes: THEWI_RS08800, THEWI_RS06180, THEWI_RS11655, THEWI_RS02520, THEWI_RS11650